Membrane Lipid Metabolism in Pseudomonas aeruginosa PAO1
Subsystem of model (cdalldorf/coralme), a genome-scale metabolic model of Pseudomonas aeruginosa PAO1. It holds 40 reactions and 32 genes.
The model file names no subsystems; reactions are grouped by the subsystem or pathway that their identifiers have in BiGG, VMH, KEGG or MetaCyc, so a group may be only a fragment of its pathway.

reaction | equation | compartment | EC | gene rule | PMID
ACOAD2f: Acyl-CoA dehydrogenase (hexanoyl-CoA) | FAD + Hexanoyl-CoA (n-C6:0CoA) <=> FADH2 + Trans-Hex-2-enoyl-CoA | cytosol | 1.3.99.3, 1.3.8.1, 1.3.99.- | PA2552 or PA2815 or PA5187 or PA5020 | -
ECOAH2: 3-hydroxyacyl-CoA dehydratase (3-hydroxyhexanoyl-CoA) | (S)-3-Hydroxyhexanoyl-CoA <=> H2O + Trans-Hex-2-enoyl-CoA | cytosol | 4.2.1.17, 4.2.1.74, 1.1.1.35, 5.1.2.3, 5.3.3.8 | faoA or PA5188 or PA0745 or PA1737 or PA1748 or PA4330 | -
ACOAD3f: Acyl-CoA dehydrogenase (octanoyl-CoA) | FAD + Octanoyl-CoA (n-C8:0CoA) <=> FADH2 + Trans-Oct-2-enoyl-CoA | cytosol | 1.3.3.6, 1.3.8.7, 1.3.8.8, 1.3.99.-, 1.3.99.3 | PA2815 or PA5187 | -
ECOAH3: 3-hydroxyacyl-CoA dehydratase (3-hydroxyoctanoyl-CoA) | (S)-3-Hydroxyoctanoyl-CoA <=> H2O + Trans-Oct-2-enoyl-CoA | cytosol | 4.2.1.17, 4.2.1.74, 1.1.1.35, 5.1.2.3, 5.3.3.8 | faoA or PA5188 or PA0745 or PA1737 or PA1748 or PA4330 | -
ACOAD5f: Acyl-CoA dehydrogenase (dodecanoyl-CoA) | Dodecanoyl-CoA (n-C12:0CoA) + FAD => Trans-Dodec-2-enoyl-CoA + FADH2 | cytosol | 1.3.3.6, 1.3.8.7, 1.3.8.8, 1.3.99.-, 1.3.99.3 | PA2815 or PA5187 or PA2550 | -
ECOAH5: 3-hydroxyacyl-CoA dehydratase (3-hydroxydodecanoyl-CoA) | (S)-3-Hydroxydodecanoyl-CoA <=> Trans-Dodec-2-enoyl-CoA + H2O | cytosol | 4.2.1.17, 4.2.1.74, 1.1.1.35, 5.1.2.3, 5.3.3.8 | faoA or PA5188 or PA0745 or PA1737 or PA1748 or PA4330 | -
ACOAD6f: Acyl-CoA dehydrogenase (tetradecanoyl-CoA) | FAD + Tetradecanoyl-CoA (n-C14:0CoA) <=> FADH2 + Trans-Tetradec-2-enoyl-CoA | cytosol | 1.3.3.6, 1.3.8.7, 1.3.8.8, 1.3.8.9, 1.3.99.-, 1.3.99.3 | PA2815 or PA5187 or PA2550 | -
CTECOAI6: 3-cis-2-trans-enoyl-CoA isomerase | Tetradecenoyl-CoA (n-C14:1CoA) <=> Trans-Tetradec-2-enoyl-CoA | cytosol | 5.3.3.8, 1.1.1.35, 4.2.1.17, 5.1.2.3 | faoA | -
ECOAH6: 3-hydroxyacyl-CoA dehydratase (3-hydroxytetradecanoyl-CoA) | (S)-3-Hydroxytetradecanoyl-CoA <=> H2O + Trans-Tetradec-2-enoyl-CoA | cytosol | 4.2.1.17, 4.2.1.74, 1.1.1.35, 5.1.2.3, 5.3.3.8 | faoA or PA5188 or PA0745 or PA1737 or PA1748 or PA4330 | -
ACOAD8f: Acyl-CoA dehydrogenase (octadecanoyl-CoA) | FAD + Stearoyl-CoA (n-C18:0CoA) <=> FADH2 + Trans-Octadec-2-enoyl-CoA | cytosol | 1.3.99.- | PA2815 or PA0506 | -
CTECOAI8: 3-cis-2-trans-enoyl-CoA isomerase | Octadecenoyl-CoA (n-C18:1CoA) <=> Trans-Octadec-2-enoyl-CoA | cytosol | 5.3.3.8, 1.1.1.35, 4.2.1.17, 5.1.2.3 | faoA | -
ECOAH8: 3-hydroxyacyl-CoA dehydratase (3-hydroxyoctadecanoyl-CoA) | (S)-3-Hydroxyoctadecanoyl-CoA <=> H2O + Trans-Octadec-2-enoyl-CoA | cytosol | 4.2.1.134, 4.2.1.17, 1.1.1.35, 5.1.2.3, 5.3.3.8 | faoA or PA5188 or PA0745 or PA1737 or PA1748 or PA4330 | -
CTECOAI7: 3-cis-2-trans-enoyl-CoA isomerase | Hexadecenoyl-CoA (n-C16:1CoA) <=> Trans-Hexadec-2-enoyl-CoA | cytosol | 5.3.3.8, 1.1.1.35, 4.2.1.17, 5.1.2.3 | faoA | -
ACOAD7f: Acyl-CoA dehydrogenase (hexadecanoyl-CoA) | FAD + Palmitoyl-CoA (n-C16:0CoA) <=> FADH2 + Trans-Hexadec-2-enoyl-CoA | cytosol | 1.3.3.6, 1.3.8.7, 1.3.8.8, 1.3.8.9, 1.3.99.-, 1.3.99.3 | PA2815 or PA0506 | -
ECOAH7: 3-hydroxyacyl-CoA dehydratase (3-hydroxyhexadecanoyl-CoA) | (S)-3-Hydroxyhexadecanoyl-CoA <=> H2O + Trans-Hexadec-2-enoyl-CoA | cytosol | 4.2.1.17, 4.2.1.74, 1.1.1.35, 5.1.2.3, 5.3.3.8 | faoA or PA5188 or PA0745 or PA1737 or PA1748 or PA4330 | -
ECOAH1: 3-hydroxyacyl-CoA dehydratase (3-hydroxybutanoyl-CoA) | (S)-3-Hydroxybutanoyl-CoA <=> Crotonoyl-CoA + H2O | cytosol | 4.2.1.150, 4.2.1.17, 4.2.1.55, 1.1.1.35, 5.1.2.3, 5.3.3.8 | faoA or PA5188 or PA0745 or PA1737 or PA1748 or PA4330 | -
ACOAD1f: Acyl-CoA dehydrogenase (butanoyl-CoA) | Butanoyl-CoA + FAD <=> Crotonoyl-CoA + FADH2 | cytosol | 1.3.3.6, 1.3.8.1, 1.3.8.7, 1.3.99.-, 1.3.99.3 | PA2815 or PA2552 or PA5020 | -
ECOAH4: 3-hydroxyacyl-CoA dehydratase (3-hydroxydecanoyl-CoA) | (S)-3-Hydroxydecanoyl-CoA <=> Trans-Dec-2-enoyl-CoA + H2O | cytosol | 4.2.1.17, 4.2.1.74, 1.1.1.35, 5.1.2.3, 5.3.3.8 | faoA or PA5188 or PA0745 or PA1737 or PA1748 or PA4330 | -
ACOAD4f: Acyl-CoA dehydrogenase (decanoyl-CoA) | Decanoyl-CoA (n-C10:0CoA) + FAD <=> Trans-Dec-2-enoyl-CoA + FADH2 | cytosol | 1.3.99.3, 1.3.8.7, 1.3.99.- | PA2815 or PA5187 or PA2550 | -
HACD8i: 3-hydroxyacyl-CoA dehydrogenase (3-oxooctadecanoyl-CoA) | (S)-3-Hydroxyoctadecanoyl-CoA + NAD+ => 3-Oxooctadecanoyl-CoA + H+ + NADH | cytosol | 1.1.1.35, 4.2.1.17, 5.1.2.3, 5.3.3.8 | faoA or PA5188 or PA1737 | -
ACACT8r: Acetyl-CoA acyltransferase (hexadecanoyl-CoA), (r) | 3-Oxooctadecanoyl-CoA + CoA <=> Acetyl-CoA + Palmitoyl-CoA (n-C16:0CoA) | cytosol | 2.3.1.16 | foaB or PA2940 | -
ACACT1r: Acetyl-CoA C-acetyltransferase | 2 Acetyl-CoA <=> Acetoacetyl-CoA + CoA | cytosol | 2.3.1.9, 2.3.1.16 | PA4785 or PA3454 or atoB or PA2940 or PA1736 or PA3589 or PA2553 | -
ACACT2r: Acetyl-CoA C-acyltransferase (butanoyl-CoA) (r) | Acetyl-CoA + Butanoyl-CoA <=> 3-Oxohexanoyl-CoA + CoA | cytosol | 2.3.1.16, 2.3.1.9 | PA4785 or PA3454 or foaB or PA1736 or PA2940 or PA3589 or PA2553 | -
ACACT3r: Acetyl-CoA C-acyltransferase (hexanoyl-CoA) (r) | Acetyl-CoA + Hexanoyl-CoA (n-C6:0CoA) <=> 3-Oxooctanoyl-CoA + CoA | cytosol | 2.3.1.9, 2.3.1.16 | foaB or PA2940 | -
ACACT4r: Acetyl-CoA C-acyltransferase (octanoyl-CoA) (r) | Acetyl-CoA + Octanoyl-CoA (n-C8:0CoA) <=> 3-Oxodecanoyl-CoA + CoA | cytosol | 2.3.1.16, 2.3.1.9 | foaB or PA2940 | -
ACACT7r: Acetyl-CoA C-acyltransferase (tetradecanoyl-CoA) (r) | Acetyl-CoA + Tetradecanoyl-CoA (n-C14:0CoA) <=> 3-Oxohexadecanoyl-CoA + CoA | cytosol | 2.3.1.155, 2.3.1.16, 2.3.1.9 | foaB or PA2940 | -
ACCOAC: Acetyl-CoA carboxylase | Acetyl-CoA + ATP + Bicarbonate => ADP + H+ + Malonyl-CoA + Phosphate | cytosol | 6.4.1.2, 6.3.4.14 | accA and accB and accC and accD | -
MCOATA: Malonyl-CoA-ACP transacylase | Acyl carrier protein + Malonyl-CoA <=> CoA + Malonyl-[acyl-carrier protein] | cytosol | 2.3.1.-, 2.3.1.0, 2.3.1.39, 2.3.1.85, 2.3.1.86 | (PA0214 and acpP) or (acpP and fabD) | -
KAS14: Beta-ketoacyl-ACP synthase | Acetyl-ACP + H+ + Malonyl-[acyl-carrier protein] => Acyl carrier protein + Acetoacetyl-ACP + CO2 | cytosol | 2.3.1.-, 2.3.1.179, 2.3.1.180, 2.3.1.41, 2.3.1.85, 2.3.1.86 | fabF1 or fabB | -
ACOATA: Acetyl-CoA ACP transacylase | Acyl carrier protein + Acetyl-CoA <=> Acetyl-ACP + CoA | cytosol | 2.3.1.-, 2.3.1.179, 2.3.1.180, 2.3.1.38, 2.3.1.41, 2.3.1.85, 2.3.1.86 | acpP and fabB | -
KAS15: Beta-ketoacyl-ACP synthase (2) | Acetyl-CoA + H+ + Malonyl-[acyl-carrier protein] => Acetoacetyl-ACP + CO2 + CoA | cytosol | 2.3.1.180, 2.3.1.207 | fabH2 or PA3286 or PA5174 | -
ACACT6r: Acetyl-CoA C-acyltransferase (dodecanoyl-CoA) (r) | Acetyl-CoA + Dodecanoyl-CoA (n-C12:0CoA) <=> 3-Oxotetradecanoyl-CoA + CoA | cytosol | 2.3.1.16, 2.3.1.9 | foaB or PA2940 | -
HACD5i: 3-hydroxyacyl-CoA dehydrogenase (3-oxododecanoyl-CoA) | (S)-3-Hydroxydodecanoyl-CoA + NAD+ => 3-Oxododecanoyl-CoA + H+ + NADH | cytosol | 1.1.1.211, 1.1.1.35, 4.2.1.17, 5.1.2.3, 5.3.3.8 | faoA or PA5188 or PA1737 | -
ACACT5r: Acetyl-CoA C-acyltransferase (decanoyl-CoA) (r) | 3-Oxododecanoyl-CoA + CoA => Acetyl-CoA + Decanoyl-CoA (n-C10:0CoA) | cytosol | 2.3.1.9, 2.3.1.16 | foaB or PA2940 | -
HACD1i: 3-hydroxyacyl-CoA dehydrogenase (acetoacetyl-CoA) | (S)-3-Hydroxybutanoyl-CoA + NAD+ => Acetoacetyl-CoA + H+ + NADH | cytosol | 1.1.1.35, 4.2.1.17, 5.1.2.3, 5.3.3.8 | faoA or PA5188 or PA1737 | -
HACD2i: 3-hydroxyacyl-CoA dehydrogenase (3-oxohexanoyl-CoA) | (S)-3-Hydroxyhexanoyl-CoA + NAD+ => 3-Oxohexanoyl-CoA + H+ + NADH | cytosol | 1.1.1.211, 1.1.1.35, 4.2.1.17, 5.1.2.3, 5.3.3.8 | faoA or PA5188 or PA1737 | -
HACD3i: 3-hydroxyacyl-CoA dehydrogenase (3-oxooctanoyl-CoA) | (S)-3-Hydroxyoctanoyl-CoA + NAD+ => 3-Oxooctanoyl-CoA + H+ + NADH | cytosol | 1.1.1.211, 1.1.1.35, 4.2.1.17, 5.1.2.3, 5.3.3.8 | faoA or PA5188 or PA1737 | -
HACD4i: 3-hydroxyacyl-CoA dehydrogenase (3-oxodecanoyl-CoA) | (S)-3-Hydroxydecanoyl-CoA + NAD+ => 3-Oxodecanoyl-CoA + H+ + NADH | cytosol | 1.1.1.211, 1.1.1.35, 4.2.1.17, 5.1.2.3, 5.3.3.8 | faoA or PA5188 or PA1737 | -
HACD6i: 3-hydroxyacyl-CoA dehydrogenase (3-oxotetradecanoyl-CoA) | (S)-3-Hydroxytetradecanoyl-CoA + NAD+ => 3-Oxotetradecanoyl-CoA + H+ + NADH | cytosol | 1.1.1.211, 1.1.1.35, 4.2.1.17, 5.1.2.3, 5.3.3.8 | faoA or PA5188 or PA1737 | -
HACD7i: 3-hydroxyacyl-CoA dehydrogenase (3-oxohexadecanoyl-CoA) | (S)-3-Hydroxyhexadecanoyl-CoA + NAD+ => 3-Oxohexadecanoyl-CoA + H+ + NADH | cytosol | 1.1.1.211, 1.1.1.35, 4.2.1.17, 5.1.2.3, 5.3.3.8 | faoA or PA5188 or PA1737 | -

Genes: PA4785, PA3454, atoB, PA2940, PA1736, PA3589, PA2553, foaB, accA, accB, accC, accD, PA2552, PA2815, PA5187, PA5020, PA2550, PA0506, acpP, fabB, faoA, PA5188, PA0745, PA1737, PA1748, PA4330, fabF1, fabH2, PA3286, PA5174, PA0214, fabD